Pathway: Tyrosine metabolism - Novosphingobium sp. BL-52-GroH
KEGG pathway novb00350
Organism: Novosphingobium sp. BL-52-GroH (Prokaryotes > Bacteria > Alphaproteobacteria > Novosphingobium)
The steps and any description are KEGG's general ones. This genome's genes are matched to them by orthology.
Only part of this genome's gene assignments is listed here.
Class: Metabolism > Amino acid metabolism

## Reactions
L-Tyrosine <=> 3-(4-Hydroxyphenyl)pyruvate. L-Tyrosine + 2-Oxoglutarate <=> 3-(4-Hydroxyphenyl)pyruvate + L-Glutamate (R00734, EC 2.6.1.1). Catalysed by aspartate aminotransferase: ACFFDA_03410, ACFFDA_23960.
4-Maleylacetoacetate <=> 4-Fumarylacetoacetate (R03181, EC 5.2.1.2). Catalysed by maleylacetoacetate isomerase: maiA (ACFFDA_26530).
3,4-Dihydroxyphenylethyleneglycol <=> 3,4-Dihydroxymandelaldehyde. 3,4-Dihydroxyphenylethyleneglycol + NAD+ <=> 3,4-Dihydroxymandelaldehyde + NADH + H+ (R04880, EC 1.1.1.1). Catalysed by S-(hydroxymethyl)glutathione dehydrogenase / alcohol dehydrogenase: ACFFDA_04260.
